One subsystem of AGORA2 Oscillibacter sp KLE 1745, a genome-scale metabolic model of Oscillibacter sp KLE 1745, version 2.01: 4 reactions and 3 genes.
Reactions are grouped by the subsystem they have in other AGORA2 strains.

- Adenine + 5-Phospho-alpha-D-ribose 1-diphosphate -> AMP + Diphosphate in the cytoplasm. Adenine Phosphoribosyltransferase (EC 2.4.2.7, 2.4.2.8), encoded by HMPREF1546_RS17065.
- Guanine + 5-Phospho-alpha-D-ribose 1-diphosphate -> GMP + Diphosphate in the cytoplasm. Guanine Phosphoribosyltransferase (EC 2.4.2.22, 2.4.2.7, 2.4.2.8), encoded by HMPREF1546_RS03015.
- Hypoxanthine + 5-Phospho-alpha-D-ribose 1-diphosphate -> IMP + Diphosphate in the cytoplasm. Hypoxanthine Phosphoribosyltransferase (Hypoxanthine) (EC 2.4.2.8), encoded by HMPREF1546_RS03015.
- 5-Phospho-alpha-D-ribose 1-diphosphate + uracil -> Diphosphate + UMP in the cytoplasm. uracil phosphoribosyltransferase (EC 2.4.2.9), encoded by HMPREF1546_RS02810 and unknown gene.

Genes: HMPREF1546_RS17065, HMPREF1546_RS03015, HMPREF1546_RS02810

Subsystem: Nucleotide salvage pathway